One subsystem of 2016_03_22_sbml_test (marichards/methanococcus), a genome-scale metabolic model of an organism or community that the file does not name: 4 reactions and 9 genes.

reaction | equation | compartment | EC | gene rule | PMID
Dihydrolipoamide:NAD+ oxidoreductase | NAD + Dihydrolipoamide ⇌ H+ + NADH + Lipoamide | cytosol | 1.8.1.4 | kb|g.575.peg.1332 | -
(S)-Malate hydro-lyase | L-Malate ⇌ Fumarate + H2O | cytosol | 4.2.1.2 | kb|g.575.peg.130 or kb|g.575.peg.1548 | -
Succinate:CoA ligase (ADP-forming) | CoA + Succinate + ATP ⇌ Phosphate + ADP + Succinyl-CoA | cytosol | 6.2.1.4, 6.2.1.5 | kb|g.575.peg.1105 and kb|g.575.peg.955 | -
2-oxoglutarate synthase (rev) | H+ + CO2 + Reducedferredoxin + Succinyl-CoA ⇌ CoA + 2-Oxoglutarate + Oxidizedferredoxin | cytosol | 1.2.7.3 | kb|g.575.peg.1687 and kb|g.575.peg.1316 and kb|g.575.peg.3 and kb|g.575.peg.1315 | -

Genes: kb|g.575.peg.1332, kb|g.575.peg.130, kb|g.575.peg.1548, kb|g.575.peg.1105, kb|g.575.peg.955, kb|g.575.peg.1687, kb|g.575.peg.1316, kb|g.575.peg.3, kb|g.575.peg.1315

Subsystem: TCA Cycle